Nucleotides and nucleic acids in an organism or community that the file does not name
Subsystem of model_1 (rafaefarrukh/BSc_Thesis), a genome-scale metabolic model of an organism or community that the file does not name. It holds 13 reactions and 5 genes.
The model file names no subsystems; reactions are grouped by the subsystem or pathway that their identifiers have in BiGG, VMH, KEGG or MetaCyc, so a group may be only a fragment of its pathway.

reaction | equation | compartment | EC | gene rule | PMID
3NUCLE1: 3  nucleotidase  3  AMP | 3 AMP + H2O <=> Adenosine + Phosphate | cytosol | 3.1.3.6 | BHNFPM_03821 | -
3NUCLE2: 3  nucleotidase  3  UMP | 3 UMP + H2O <=> Phosphate + Uridine | cytosol | 3.1.3.6 | BHNFPM_03821 | -
3NUCLE3: 3  nucleotidase  3  cMP | 3 CMP + H2O <=> Cytidine + Phosphate | cytosol | 3.1.3.6 | BHNFPM_03821 | -
3NUCLE4: 3  nucleotidase  guanosine 3  phosphate | Guanosine 3 phosphate + H2O <=> Guanosine + Phosphate | cytosol | 3.1.3.6 | BHNFPM_03821 | -
ADADir: Deoxycytidine kinase | ATP + Deoxycytidine => ADP + DCMP + H+ | cytosol | 2.7.1.145, 2.7.1.213, 2.7.1.74 | BHNFPM_00026 | -
DINSK: Deoxyinosine kinase | ATP + Deoxyinosine => ADP + DIMP C10H12N4O7P + H+ | cytosol | - | BHNFPM_00027 | -
NADK1: NAD kinase  GTP | GTP + NAD+ => GDP + H+ + NADP+ | cytosol | 2.7.1.23 | BHNFPM_01742 | -
NADK2: NAD kinase  dATP | DATP + NAD+ => DADP + H+ + NADP+ | cytosol | 2.7.1.23 | BHNFPM_01742 | -
NADK3: NAD kinase  dGTP | DGTP + NAD+ => DGDP + H+ + NADP+ | cytosol | 2.7.1.23 | BHNFPM_01742 | -
NADK4: NAD kinase  dCTP | DCTP + NAD+ => DCDP + H+ + NADP+ | cytosol | 2.7.1.23 | BHNFPM_01742 | -
NADK5: NAD kinase  dTTP | DTTP + NAD+ => DTDP + H+ + NADP+ | cytosol | 2.7.1.23 | BHNFPM_01742 | -
PRAIS_1: Phosphoribosylaminoimidazole synthetase | ATP + 2-(Formamido)-N1-(5-phospho-D-ribosyl)acetamidine => ADP + 5-amino-1-(5-phospho-D-ribosyl)imidazole + H+ + Phosphate | cytosol | 6.3.3.1 | BHNFPM_00428 | -
URIC: Uricase | 2 H2O + O2 + Urate => Allantoin + CO2 + Hydrogen peroxide | cytosol | 1.7.3.3 | - | -

Genes: BHNFPM_03821, BHNFPM_00026, BHNFPM_00027, BHNFPM_01742, BHNFPM_00428